KBase model GCF_000011365.1: Sulfur metabolism
Organism: Bradyrhizobium diazoefficiens USDA 110
5 reactions and 7 genes.
The model file names no subsystems; reactions are grouped by the subsystem or pathway that their identifiers have in BiGG, VMH, KEGG or MetaCyc, so a group may be only a fragment of its pathway.

reaction | equation | compartment | EC | gene rule | PMID
rxn11934_c0: AMP,sulfite:acceptor oxidoreductase (adenosine-5'-phosphosulfate-forming) | APS + FADH2 => FAD + AMP + 2 H+ + Sulfite | cytosol | 1.8.99.2 | blr3196 and bsr3197 | -
rxn00623_c0: hydrogen-sulfide:NADP+ oxidoreductase | 3 H2O + 3 NADP + H2S <=> 3 NADPH + 3 H+ + Sulfite | cytosol | 1.8.1.2, 1.8.2.2 | blr1479 | -
rxn05256_c0: AMP,sulfite:thioredoxin-disulfide oxidoreductase(adenosine-5'-phosphosulfate-forming) | APS + trdrd => AMP + H+ + Sulfite + trdox | cytosol | 1.8.4.10 | blr1481 | -
rxn05239_c0: adenosine 3',5'-bisphosphate,sulfite:oxidized-thioredoxin oxidoreductase (3'-phosphoadenosine-5'-phosphosulfate -forming) | 3-phosphoadenylylsulfate + trdrd => Adenosine 3-5-bisphosphate + H+ + Sulfite + trdox | cytosol | 1.8.4.8 | blr1481 | -
rxn08468_c0: FMNH2-dependent monooxygenase (methanesulfonate) | O2 + FMNH2 + methanesulfonate => H2O + FMN + Formaldehyde + H+ + Sulfite | cytosol | 1.14.14.34 | bll6451 and bll2235 and bll7010 | -